# Fatty acid metabolism - Hippoglossus stenolepis (Pacific halibut) (part 1 of 2)
KEGG pathway hsp01212
Organism: Hippoglossus stenolepis (Pacific halibut) (Eukaryotes > Animals > Fishes > other Teleostei)
Genes are placed on KEGG's reference pathway by orthology. The organism may not use every step.
Class: Pathway map

Fatty acid biosynthesis, elongation (module M00083, complete in this genome):
1. Acetyl-[acyl-carrier protein] + Malonyl-[acyl-carrier protein] => Acetoacetyl-[acp]. Acetyl-[acyl-carrier protein] + Malonyl-[acyl-carrier protein] <=> Acetoacetyl-[acp] + CO2 + Acyl-carrier protein (R04355, EC 2.3.1.179, 2.3.1.85). Catalysed by fatty acid synthase, animal type: fasn (118100276); 3-oxoacyl-[acyl-carrier-protein] synthase II: oxsm (118124556).
2. Acetoacetyl-[acp] => (3R)-3-Hydroxybutanoyl-[acyl-carrier protein]. (3R)-3-Hydroxybutanoyl-[acyl-carrier protein] + NADP+ <=> Acetoacetyl-[acp] + NADPH + H+ (R04533, EC 2.3.1.85, 1.1.1.-). Catalysed by fatty acid synthase, animal type: fasn; carbonyl reductase 4 / 3-oxoacyl-[acyl-carrier protein] reductase beta subunit: cbr4 (118121050).
3. (3R)-3-Hydroxybutanoyl-[acyl-carrier protein] => But-2-enoyl-[acyl-carrier protein]. (3R)-3-Hydroxybutanoyl-[acyl-carrier protein] <=> But-2-enoyl-[acyl-carrier protein] + H2O (R04428, EC 2.3.1.85, 4.2.1.-). Catalysed by fatty acid synthase, animal type: fasn; 3-hydroxyacyl-thioester dehydratase, animal type: 118104569.
4. But-2-enoyl-[acyl-carrier protein] => Butyryl-[acp]. Butyryl-[acp] + NADP+ <=> But-2-enoyl-[acyl-carrier protein] + NADPH + H+ (R04430, EC 2.3.1.85, 1.3.1.-). Catalysed by fatty acid synthase, animal type: fasn; mitochondrial enoyl-[acyl-carrier protein] reductase / trans-2-enoyl-CoA reductase: mecr (118114100).
5. Butyryl-[acp] + Malonyl-[acyl-carrier protein] => 3-Oxohexanoyl-[acp]. Butyryl-[acp] + Malonyl-[acyl-carrier protein] <=> 3-Oxohexanoyl-[acp] + CO2 + Acyl-carrier protein (R04952, EC 2.3.1.179, 2.3.1.85). Catalysed by fatty acid synthase, animal type: fasn; 3-oxoacyl-[acyl-carrier-protein] synthase II: oxsm.
6. 3-Oxohexanoyl-[acp] => (3R)-3-Hydroxyhexanoyl-[acyl-carrier protein]. (3R)-3-Hydroxyhexanoyl-[acyl-carrier protein] + NADP+ <=> 3-Oxohexanoyl-[acp] + NADPH + H+ (R04953, EC 2.3.1.85, 1.1.1.-). Catalysed by fatty acid synthase, animal type: fasn; carbonyl reductase 4 / 3-oxoacyl-[acyl-carrier protein] reductase beta subunit: cbr4.
7. (3R)-3-Hydroxyhexanoyl-[acyl-carrier protein] => trans-Hex-2-enoyl-[acp]. (3R)-3-Hydroxyhexanoyl-[acyl-carrier protein] <=> trans-Hex-2-enoyl-[acp] + H2O (R04954, EC 2.3.1.85, 4.2.1.-). Catalysed by fatty acid synthase, animal type: fasn; 3-hydroxyacyl-thioester dehydratase, animal type: 118104569.
8. trans-Hex-2-enoyl-[acp] => Hexanoyl-[acp]. Hexanoyl-[acp] + NADP+ <=> trans-Hex-2-enoyl-[acp] + NADPH + H+ (R04956, EC 2.3.1.85, 1.3.1.-). Catalysed by fatty acid synthase, animal type: fasn; mitochondrial enoyl-[acyl-carrier protein] reductase / trans-2-enoyl-CoA reductase: mecr.
9. Hexanoyl-[acp] + Malonyl-[acyl-carrier protein] => 3-Oxooctanoyl-[acp]. Hexanoyl-[acp] + Malonyl-[acyl-carrier protein] <=> 3-Oxooctanoyl-[acp] + CO2 + Acyl-carrier protein (R04957, EC 2.3.1.179, 2.3.1.85). Catalysed by fatty acid synthase, animal type: fasn; 3-oxoacyl-[acyl-carrier-protein] synthase II: oxsm.
10. 3-Oxooctanoyl-[acp] => (3R)-3-Hydroxyoctanoyl-[acyl-carrier protein]. (3R)-3-Hydroxyoctanoyl-[acyl-carrier protein] + NADP+ <=> 3-Oxooctanoyl-[acp] + NADPH + H+ (R04536, EC 2.3.1.85, 1.1.1.-). Catalysed by fatty acid synthase, animal type: fasn; carbonyl reductase 4 / 3-oxoacyl-[acyl-carrier protein] reductase beta subunit: cbr4.
11. (3R)-3-Hydroxyoctanoyl-[acyl-carrier protein] => trans-Oct-2-enoyl-[acp]. (3R)-3-Hydroxyoctanoyl-[acyl-carrier protein] <=> trans-Oct-2-enoyl-[acp] + H2O (R04537, EC 2.3.1.85, 4.2.1.-). Catalysed by fatty acid synthase, animal type: fasn; 3-hydroxyacyl-thioester dehydratase, animal type: 118104569.
12. trans-Oct-2-enoyl-[acp] => Octanoyl-[acp]. Octanoyl-[acp] + NADP+ <=> trans-Oct-2-enoyl-[acp] + NADPH + H+ (R04959, EC 2.3.1.85, 1.3.1.-). Catalysed by fatty acid synthase, animal type: fasn; mitochondrial enoyl-[acyl-carrier protein] reductase / trans-2-enoyl-CoA reductase: mecr.
13. Octanoyl-[acp] + Malonyl-[acyl-carrier protein] => 3-Oxodecanoyl-[acp]. Octanoyl-[acp] + Malonyl-[acyl-carrier protein] <=> 3-Oxodecanoyl-[acp] + CO2 + Acyl-carrier protein (R04960, EC 2.3.1.179, 2.3.1.85). Catalysed by fatty acid synthase, animal type: fasn; 3-oxoacyl-[acyl-carrier-protein] synthase II: oxsm.
14. 3-Oxodecanoyl-[acp] => (3R)-3-Hydroxydecanoyl-[acyl-carrier protein]. (3R)-3-Hydroxydecanoyl-[acyl-carrier protein] + NADP+ <=> 3-Oxodecanoyl-[acp] + NADPH (R04534, EC 2.3.1.85, 1.1.1.-). Catalysed by fatty acid synthase, animal type: fasn; carbonyl reductase 4 / 3-oxoacyl-[acyl-carrier protein] reductase beta subunit: cbr4.
15. (3R)-3-Hydroxydecanoyl-[acyl-carrier protein] => trans-Dec-2-enoyl-[acp]. (3R)-3-Hydroxydecanoyl-[acyl-carrier protein] <=> trans-Dec-2-enoyl-[acp] + H2O (R04535, EC 2.3.1.85, 4.2.1.-). Catalysed by fatty acid synthase, animal type: fasn; 3-hydroxyacyl-thioester dehydratase, animal type: 118104569.
16. trans-Dec-2-enoyl-[acp] => Decanoyl-[acp]. Decanoyl-[acp] + NADP+ <=> trans-Dec-2-enoyl-[acp] + NADPH + H+ (R04962, EC 2.3.1.85, 1.3.1.-). Catalysed by fatty acid synthase, animal type: fasn; mitochondrial enoyl-[acyl-carrier protein] reductase / trans-2-enoyl-CoA reductase: mecr.
17. Decanoyl-[acp] + Malonyl-[acyl-carrier protein] => 3-Oxododecanoyl-[acp]. Decanoyl-[acp] + Malonyl-[acyl-carrier protein] <=> 3-Oxododecanoyl-[acp] + CO2 + Acyl-carrier protein (R04963, EC 2.3.1.179, 2.3.1.85). Catalysed by fatty acid synthase, animal type: fasn; 3-oxoacyl-[acyl-carrier-protein] synthase II: oxsm.
18. 3-Oxododecanoyl-[acp] => (3R)-3-Hydroxydodecanoyl-[acyl-carrier protein]. (3R)-3-Hydroxydodecanoyl-[acyl-carrier protein] + NADP+ <=> 3-Oxododecanoyl-[acp] + NADPH + H+ (R04964, EC 2.3.1.85, 1.1.1.-). Catalysed by fatty acid synthase, animal type: fasn; carbonyl reductase 4 / 3-oxoacyl-[acyl-carrier protein] reductase beta subunit: cbr4.
19. (3R)-3-Hydroxydodecanoyl-[acyl-carrier protein] => trans-Dodec-2-enoyl-[acp]. (3R)-3-Hydroxydodecanoyl-[acyl-carrier protein] <=> trans-Dodec-2-enoyl-[acp] + H2O (R04965, EC 2.3.1.85, 4.2.1.-). Catalysed by fatty acid synthase, animal type: fasn; 3-hydroxyacyl-thioester dehydratase, animal type: 118104569.
20. trans-Dodec-2-enoyl-[acp] => Dodecanoyl-[acyl-carrier protein]. Dodecanoyl-[acyl-carrier protein] + NADP+ <=> trans-Dodec-2-enoyl-[acp] + NADPH + H+ (R04725, EC 2.3.1.85, 1.3.1.-). Catalysed by fatty acid synthase, animal type: fasn; mitochondrial enoyl-[acyl-carrier protein] reductase / trans-2-enoyl-CoA reductase: mecr.
21. Dodecanoyl-[acyl-carrier protein] + Malonyl-[acyl-carrier protein] => 3-Oxotetradecanoyl-[acp]. Dodecanoyl-[acyl-carrier protein] + Malonyl-[acyl-carrier protein] <=> 3-Oxotetradecanoyl-[acp] + CO2 + Acyl-carrier protein (R04726, EC 2.3.1.179, 2.3.1.85). Catalysed by fatty acid synthase, animal type: fasn; 3-oxoacyl-[acyl-carrier-protein] synthase II: oxsm.
22. 3-Oxotetradecanoyl-[acp] => (3R)-3-Hydroxytetradecanoyl-[acyl-carrier protein]. (3R)-3-Hydroxytetradecanoyl-[acyl-carrier protein] + NADP+ <=> 3-Oxotetradecanoyl-[acp] + NADPH + H+ (R04566, EC 2.3.1.85, 1.1.1.-). Catalysed by fatty acid synthase, animal type: fasn; carbonyl reductase 4 / 3-oxoacyl-[acyl-carrier protein] reductase beta subunit: cbr4.
23. (3R)-3-Hydroxytetradecanoyl-[acyl-carrier protein] => trans-Tetradec-2-enoyl-[acp]. (3R)-3-Hydroxytetradecanoyl-[acyl-carrier protein] <=> trans-Tetradec-2-enoyl-[acp] + H2O (R04568, EC 2.3.1.85, 4.2.1.-). Catalysed by fatty acid synthase, animal type: fasn; 3-hydroxyacyl-thioester dehydratase, animal type: 118104569.
24. trans-Tetradec-2-enoyl-[acp] => Tetradecanoyl-[acp]. Tetradecanoyl-[acp] + NADP+ <=> trans-Tetradec-2-enoyl-[acp] + NADPH + H+ (R04967, EC 2.3.1.85, 1.3.1.-). Catalysed by fatty acid synthase, animal type: fasn; mitochondrial enoyl-[acyl-carrier protein] reductase / trans-2-enoyl-CoA reductase: mecr.
25. Tetradecanoyl-[acp] + Malonyl-[acyl-carrier protein] => 3-Oxohexadecanoyl-[acp]. Tetradecanoyl-[acp] + Malonyl-[acyl-carrier protein] <=> 3-Oxohexadecanoyl-[acp] + CO2 + Acyl-carrier protein (R04968, EC 2.3.1.179, 2.3.1.85). Catalysed by fatty acid synthase, animal type: fasn; 3-oxoacyl-[acyl-carrier-protein] synthase II: oxsm.
26. 3-Oxohexadecanoyl-[acp] => (3R)-3-Hydroxypalmitoyl-[acyl-carrier protein]. (3R)-3-Hydroxypalmitoyl-[acyl-carrier protein] + NADP+ <=> 3-Oxohexadecanoyl-[acp] + NADPH + H+ (R04543, EC 2.3.1.85, 1.1.1.-). Catalysed by fatty acid synthase, animal type: fasn; carbonyl reductase 4 / 3-oxoacyl-[acyl-carrier protein] reductase beta subunit: cbr4.
27. (3R)-3-Hydroxypalmitoyl-[acyl-carrier protein] => trans-Hexadec-2-enoyl-[acp]. (3R)-3-Hydroxypalmitoyl-[acyl-carrier protein] <=> trans-Hexadec-2-enoyl-[acp] + H2O (R04544, EC 2.3.1.85, 4.2.1.-). Catalysed by fatty acid synthase, animal type: fasn; 3-hydroxyacyl-thioester dehydratase, animal type: 118104569.
28. trans-Hexadec-2-enoyl-[acp] => Hexadecanoyl-[acp]. Hexadecanoyl-[acp] + NADP+ <=> trans-Hexadec-2-enoyl-[acp] + NADPH + H+ (R04970, EC 2.3.1.85, 1.3.1.-). Catalysed by fatty acid synthase, animal type: fasn; mitochondrial enoyl-[acyl-carrier protein] reductase / trans-2-enoyl-CoA reductase: mecr.

beta-Oxidation (module M00087, complete in this genome):
1. Palmitoyl-CoA => trans-Hexadec-2-enoyl-CoA. Palmitoyl-CoA + FAD <=> trans-Hexadec-2-enoyl-CoA + FADH2 (R01279, EC 1.3.3.6, 1.3.8.7, 1.3.8.8, 1.3.8.9). Catalysed by acyl-CoA oxidase: acox3 (118102492), acox1 (118115926); acyl-CoA dehydrogenase: acadm (118117612); long-chain-acyl-CoA dehydrogenase: acadl (118103182); very long chain acyl-CoA dehydrogenase: acadvl (118102302).
2. trans-Hexadec-2-enoyl-CoA <=> (S)-3-Hydroxyhexadecanoyl-CoA. (S)-3-Hydroxyhexadecanoyl-CoA <=> trans-Hexadec-2-enoyl-CoA + H2O (R04738, EC 4.2.1.17). Catalysed by enoyl-CoA hydratase: echs1 (118119153); enoyl-CoA hydratase / 3-hydroxyacyl-CoA dehydrogenase / 3,2-trans-enoyl-CoA isomerase: ehhadh (118120384); enoyl-CoA hydratase / long-chain 3-hydroxyacyl-CoA dehydrogenase: hadhab (118116643).
3. (S)-3-Hydroxyhexadecanoyl-CoA <=> 3-Oxopalmitoyl-CoA. (S)-3-Hydroxyhexadecanoyl-CoA + NAD+ <=> 3-Oxopalmitoyl-CoA + NADH + H+ (R04737, EC 1.1.1.211, 1.1.1.35). Catalysed by 3-hydroxyacyl-CoA dehydrogenase: hadh (118123693); enoyl-CoA hydratase / 3-hydroxyacyl-CoA dehydrogenase / 3,2-trans-enoyl-CoA isomerase: ehhadh; enoyl-CoA hydratase / long-chain 3-hydroxyacyl-CoA dehydrogenase: hadhab.
4. 3-Oxopalmitoyl-CoA <=> Tetradecanoyl-CoA + Acetyl-CoA. Tetradecanoyl-CoA + Acetyl-CoA <=> CoA + 3-Oxopalmitoyl-CoA (R03991, EC 2.3.1.16). Catalysed by acetyl-CoA acyltransferase 2: acaa2 (118115012); acetyl-CoA acyltransferase: hadhb (118099612); acetyl-CoA acyltransferase 1: acaa1 (118119277).
5. Tetradecanoyl-CoA => trans-Tetradec-2-enoyl-CoA. Tetradecanoyl-CoA + FAD <=> trans-Tetradec-2-enoyl-CoA + FADH2 (R03990, EC 1.3.3.6, 1.3.8.7, 1.3.8.8, 1.3.8.9). Catalysed by acyl-CoA oxidase: acox3, acox1; acyl-CoA dehydrogenase: acadm; long-chain-acyl-CoA dehydrogenase: acadl; very long chain acyl-CoA dehydrogenase: acadvl.
6. trans-Tetradec-2-enoyl-CoA <=> (S)-3-Hydroxytetradecanoyl-CoA. (S)-3-Hydroxytetradecanoyl-CoA <=> trans-Tetradec-2-enoyl-CoA + H2O (R04740, EC 4.2.1.17). Catalysed by enoyl-CoA hydratase: echs1; enoyl-CoA hydratase / 3-hydroxyacyl-CoA dehydrogenase / 3,2-trans-enoyl-CoA isomerase: ehhadh; enoyl-CoA hydratase / long-chain 3-hydroxyacyl-CoA dehydrogenase: hadhab.
7. (S)-3-Hydroxytetradecanoyl-CoA <=> 3-Oxotetradecanoyl-CoA. (S)-3-Hydroxytetradecanoyl-CoA + NAD+ <=> 3-Oxotetradecanoyl-CoA + NADH (R04739, EC 1.1.1.211, 1.1.1.35). Catalysed by 3-hydroxyacyl-CoA dehydrogenase: hadh; enoyl-CoA hydratase / 3-hydroxyacyl-CoA dehydrogenase / 3,2-trans-enoyl-CoA isomerase: ehhadh; enoyl-CoA hydratase / long-chain 3-hydroxyacyl-CoA dehydrogenase: hadhab.
8. 3-Oxotetradecanoyl-CoA <=> Lauroyl-CoA + Acetyl-CoA. Lauroyl-CoA + Acetyl-CoA <=> CoA + 3-Oxotetradecanoyl-CoA (R03858, EC 2.3.1.16). Catalysed by acetyl-CoA acyltransferase 2: acaa2; acetyl-CoA acyltransferase: hadhb; acetyl-CoA acyltransferase 1: acaa1.
9. Lauroyl-CoA => 2-trans-Dodecenoyl-CoA. Lauroyl-CoA + FAD <=> 2-trans-Dodecenoyl-CoA + FADH2 (R03857, EC 1.3.3.6, 1.3.8.7, 1.3.8.8). Catalysed by acyl-CoA oxidase: acox3, acox1; acyl-CoA dehydrogenase: acadm; long-chain-acyl-CoA dehydrogenase: acadl.
10. 2-trans-Dodecenoyl-CoA <=> (S)-3-Hydroxydodecanoyl-CoA. (S)-3-Hydroxydodecanoyl-CoA <=> 2-trans-Dodecenoyl-CoA + H2O (R04170, EC 4.2.1.17). Catalysed by enoyl-CoA hydratase: echs1; enoyl-CoA hydratase / 3-hydroxyacyl-CoA dehydrogenase / 3,2-trans-enoyl-CoA isomerase: ehhadh; enoyl-CoA hydratase / long-chain 3-hydroxyacyl-CoA dehydrogenase: hadhab.
11. (S)-3-Hydroxydodecanoyl-CoA <=> 3-Oxododecanoyl-CoA. (S)-3-Hydroxydodecanoyl-CoA + NAD+ <=> 3-Oxododecanoyl-CoA + NADH + H+ (R04741, EC 1.1.1.211, 1.1.1.35). Catalysed by 3-hydroxyacyl-CoA dehydrogenase: hadh; enoyl-CoA hydratase / 3-hydroxyacyl-CoA dehydrogenase / 3,2-trans-enoyl-CoA isomerase: ehhadh; enoyl-CoA hydratase / long-chain 3-hydroxyacyl-CoA dehydrogenase: hadhab.
12. 3-Oxododecanoyl-CoA <=> Decanoyl-CoA + Acetyl-CoA. Decanoyl-CoA + Acetyl-CoA <=> CoA + 3-Oxododecanoyl-CoA (R04742, EC 2.3.1.16). Catalysed by acetyl-CoA acyltransferase 2: acaa2; acetyl-CoA acyltransferase: hadhb; acetyl-CoA acyltransferase 1: acaa1.
13. Decanoyl-CoA => trans-Dec-2-enoyl-CoA. Decanoyl-CoA + FAD <=> trans-Dec-2-enoyl-CoA + FADH2 (R04754, EC 1.3.3.6, 1.3.8.7, 1.3.8.8). Catalysed by acyl-CoA oxidase: acox3, acox1; acyl-CoA dehydrogenase: acadm; long-chain-acyl-CoA dehydrogenase: acadl.
14. trans-Dec-2-enoyl-CoA <=> (S)-Hydroxydecanoyl-CoA. (S)-Hydroxydecanoyl-CoA <=> trans-Dec-2-enoyl-CoA + H2O (R04744, EC 4.2.1.17). Catalysed by enoyl-CoA hydratase: echs1; enoyl-CoA hydratase / 3-hydroxyacyl-CoA dehydrogenase / 3,2-trans-enoyl-CoA isomerase: ehhadh; enoyl-CoA hydratase / long-chain 3-hydroxyacyl-CoA dehydrogenase: hadhab.
15. (S)-Hydroxydecanoyl-CoA <=> 3-Oxodecanoyl-CoA. (S)-Hydroxydecanoyl-CoA + NAD+ <=> 3-Oxodecanoyl-CoA + NADH + H+ (R04743, EC 1.1.1.211, 1.1.1.35). Catalysed by 3-hydroxyacyl-CoA dehydrogenase: hadh; enoyl-CoA hydratase / 3-hydroxyacyl-CoA dehydrogenase / 3,2-trans-enoyl-CoA isomerase: ehhadh; enoyl-CoA hydratase / long-chain 3-hydroxyacyl-CoA dehydrogenase: hadhab.
16. 3-Oxodecanoyl-CoA <=> Octanoyl-CoA + Acetyl-CoA. Octanoyl-CoA + Acetyl-CoA <=> CoA + 3-Oxodecanoyl-CoA (R03778, EC 2.3.1.16). Catalysed by acetyl-CoA acyltransferase 2: acaa2; acetyl-CoA acyltransferase: hadhb; acetyl-CoA acyltransferase 1: acaa1.
17. Octanoyl-CoA => trans-Oct-2-enoyl-CoA. Octanoyl-CoA + FAD <=> trans-Oct-2-enoyl-CoA + FADH2 (R03777, EC 1.3.3.6, 1.3.8.7, 1.3.8.8). Catalysed by acyl-CoA oxidase: acox3, acox1; acyl-CoA dehydrogenase: acadm; long-chain-acyl-CoA dehydrogenase: acadl.
18. trans-Oct-2-enoyl-CoA <=> (S)-3-Hydroxyoctanoyl-CoA. (S)-3-Hydroxyoctanoyl-CoA <=> trans-Oct-2-enoyl-CoA + H2O (R04746, EC 4.2.1.17). Catalysed by enoyl-CoA hydratase: echs1; enoyl-CoA hydratase / 3-hydroxyacyl-CoA dehydrogenase / 3,2-trans-enoyl-CoA isomerase: ehhadh; enoyl-CoA hydratase / long-chain 3-hydroxyacyl-CoA dehydrogenase: hadhab.
19. (S)-3-Hydroxyoctanoyl-CoA <=> 3-Oxooctanoyl-CoA. (S)-3-Hydroxyoctanoyl-CoA + NAD+ <=> 3-Oxooctanoyl-CoA + NADH + H+ (R04745, EC 1.1.1.211, 1.1.1.35). Catalysed by 3-hydroxyacyl-CoA dehydrogenase: hadh; enoyl-CoA hydratase / 3-hydroxyacyl-CoA dehydrogenase / 3,2-trans-enoyl-CoA isomerase: ehhadh; enoyl-CoA hydratase / long-chain 3-hydroxyacyl-CoA dehydrogenase: hadhab.
20. 3-Oxooctanoyl-CoA <=> Hexanoyl-CoA + Acetyl-CoA. Hexanoyl-CoA + Acetyl-CoA <=> CoA + 3-Oxooctanoyl-CoA (R04747, EC 2.3.1.16). Catalysed by acetyl-CoA acyltransferase 2: acaa2; acetyl-CoA acyltransferase: hadhb; acetyl-CoA acyltransferase 1: acaa1.
21. Hexanoyl-CoA => trans-Hex-2-enoyl-CoA. Hexanoyl-CoA + FAD <=> trans-Hex-2-enoyl-CoA + FADH2 (R04751, EC 1.3.3.6, 1.3.8.1, 1.3.8.5, 1.3.8.7, 1.3.8.8). Catalysed by acyl-CoA oxidase: acox3, acox1; butyryl-CoA dehydrogenase: acads (118125930); acyl-CoA dehydrogenase: acadm; long-chain-acyl-CoA dehydrogenase: acadl; short-chain 2-methylacyl-CoA dehydrogenase: acadsb (118100845).
22. trans-Hex-2-enoyl-CoA <=> (S)-Hydroxyhexanoyl-CoA. (S)-Hydroxyhexanoyl-CoA <=> trans-Hex-2-enoyl-CoA + H2O (R04749, EC 4.2.1.17). Catalysed by enoyl-CoA hydratase: echs1; enoyl-CoA hydratase / 3-hydroxyacyl-CoA dehydrogenase / 3,2-trans-enoyl-CoA isomerase: ehhadh; enoyl-CoA hydratase / long-chain 3-hydroxyacyl-CoA dehydrogenase: hadhab.
23. (S)-Hydroxyhexanoyl-CoA <=> 3-Oxohexanoyl-CoA. (S)-Hydroxyhexanoyl-CoA + NAD+ <=> 3-Oxohexanoyl-CoA + NADH + H+ (R04748, EC 1.1.1.211, 1.1.1.35). Catalysed by 3-hydroxyacyl-CoA dehydrogenase: hadh; enoyl-CoA hydratase / 3-hydroxyacyl-CoA dehydrogenase / 3,2-trans-enoyl-CoA isomerase: ehhadh; enoyl-CoA hydratase / long-chain 3-hydroxyacyl-CoA dehydrogenase: hadhab.
